Phenylalanine, tyrosine and tryptophan biosynthesis in Wolinella succinogenes DSM 1740
Subsystem of 273121.8 (emmamglass/PATHGENN), a genome-scale metabolic model of Wolinella succinogenes DSM 1740. It holds 18 reactions and 21 genes.
The model file names no subsystems; reactions are grouped by the subsystem or pathway that their identifiers have in BiGG, VMH, KEGG or MetaCyc, so a group may be only a fragment of its pathway.
The model names genes by KEGG entries, such as wsu:WS1452. These are probably homologs, not this organism's own genes.

1. Dahpsyn-Rxn.N, EC 2.5.1.54, 4.1.2.15
   Phosphoenolpyruvate + D-Erythrose4-phosphate + H2O → DAHP + Phosphate  (cytosol)
   Genes: wsu:WS1452

2. 3-Dehydroquinate-Synthase-Rxn.D, EC 4.2.3.4
   DAHP → 5-Dehydroquinate + Phosphate  (cytosol)
   Genes: wsu:WS1517

3. 3-DEHYDROQUINATE-DEHYDRATASE-RXN, EC 4.2.1.10
   5-Dehydroquinate ⇌ 3-Dehydroshikimate + H2O  (cytosol)
   Genes: wsu:WS1645

4. Shikimate 5-Dehydrogenase, EC 1.1.1.25, 1.1.1.282
   NADP + Shikimate ⇌ NADPH + H+ + 3-Dehydroshikimate  (cytosol)
   Genes: wsu:WS2168

5. L-Arogenate hydro-lyase (decarboxylating), EC 4.2.1.51, 4.2.1.91
   Pretyrosine + H+ → L-Phenylalanine + H2O + CO2  (cytosol)
   Genes: bof:FQV39_19300 or pel:SAR11G3_00270 or wsu:WS0332

6. ATP:shikimate 3-phosphotransferase, EC 2.7.1.71
   Shikimate + ATP ⇌ ADP + H+ + 3-phosphoshikimate  (cytosol)
   Genes: wsu:WS1497

7. 3-Phosphoshikimate 1-Carboxyvinyltransferase, EC 2.5.1.19
   3-phosphoshikimate + Phosphoenolpyruvate → 5-O--1-Carboxyvinyl-3-phosphoshikimate + Phosphate  (cytosol)
   Genes: wsu:WS1309

8. Chorismate Synthase, EC 4.2.3.5
   5-O--1-Carboxyvinyl-3-phosphoshikimate → Phosphate + Chorismate  (cytosol)
   Genes: wsu:WS1897

9. ANS, EC 4.1.3.27
   Chorismate + L-Glutamine → Anthranilate + Pyruvate + L-Glutamate + H+  (cytosol)
   Genes: wsu:WS2172 or bxe:Bxe_A0954 or wsu:WS0088

10. ANPRT, EC 2.4.2.18
   Anthranilate + PRPP → N-5-phosphoribosyl-anthranilate + PPi + H+  (cytosol)
   Genes: daa:AKL17_1428 or wsu:WS2097

11. Pra Isomerase, EC 5.3.1.24
   N-5-phosphoribosyl-anthranilate ⇌ 1-(2-carboxyphenylamino)-1-deoxyribulose 5-phosphate  (cytosol)
   Genes: wsu:WS0220

12. 1-(2-Carboxyphenylamino)-1-deoxy-D-ribulose-5-phosphate, EC 4.1.1.48
   1-(2-carboxyphenylamino)-1-deoxyribulose 5-phosphate + H+ → Indoleglycerol phosphate + H2O + CO2  (cytosol)
   Genes: wsu:WS1912

13. (1S,2R)-1-C-(Indol-3-Yl)Glycerol 3-Phosphate D-Glyceraldehyde-3-Phosphate-Lyase, EC 4.1.2.8, 4.2.1.20
   Indoleglycerol phosphate ⇌ indol + Glyceraldehyde3-phosphate  (cytosol)
   Genes: wsu:WS1827 or wsu:WS0719 or wsu:WS1351

14. L-Serine hydro-lyase (adding indoleglycerol-phosphate), EC 4.2.1.122, 4.2.1.20
   L-Serine + indol → L-Tryptophan + H2O  (cytosol)
   Genes: wsu:WS1827 or wsu:WS0719 or wsu:WS1351

15. Chorismate Pyruvate-Lyase (Amino-Accepting; Anthranilate-Forming), EC 4.1.3.27
   NH3 + Chorismate → H2O + Pyruvate + H+ + Anthranilate  (cytosol)
   Genes: wsu:WS2172 or bxe:Bxe_A0954 or wsu:WS0088

16. Chorismate Mutase, EC 5.4.99.5
   Chorismate → Prephenate  (cytosol)
   Genes: wsu:WS0332

17. Prephenate Dehydratase, EC 4.2.1.51, 4.2.1.91
   Prephenate + H+ → Phenylpyruvate + H2O + CO2  (cytosol)
   Genes: bof:FQV39_19300 or pel:SAR11G3_00270 or wsu:WS0332

18. Prephenate Dehydrogenase, EC 1.3.1.12
   NAD + Prephenate → p-hydroxyphenylpyruvate + NADH + CO2  (cytosol)
   Genes: wsu:WS0348